1496.3082.PATRIC.KEGGprot.bhi (csbl/cdifficile_diet_interactions), a genome-scale metabolic model of an organism or community that the file does not name: subsystems with one or two reactions
The model file names no subsystems; reactions are grouped by the subsystem or pathway that their identifiers have in BiGG, VMH, KEGG or MetaCyc, so a group may be only a fragment of its pathway.
The model names genes by KEGG entries, such as cdf:CD630_23220. These are probably homologs, not this organism's own genes.

1. 1-deoxy-1-imino-D-erythrose 4-phosphate synthase, EC 2.2.1.1
   ribose-5-phosphate + Aminofructose 6-phosphate <-> Iminoerythrose 4-phosphate + Sedoheptulose7-phosphate  (cytosol)
   Genes: cdf:CD630_23220 or cbei:LF65_05522 or cdf:CD630_34600 or cdf:CD630_34590 or cdf:CD630_23210 or csr:Cspa_c48340 or rfa:A3L23_04943 or apv:Apar_0129
Subsystem: Biosynthesis of ansamycins

1. Transketolase, Putative, EC 2.2.1.1
   D-fructose-6-phosphate + Glyceraldehyde3-phosphate <-> D-Erythrose4-phosphate + D-Xylulose5-phosphate  (cytosol)
   Genes: cdf:CD630_23220 or cbei:LF65_05522 or cdf:CD630_34600 or cdf:CD630_34590 or cdf:CD630_23210 or csr:Cspa_c48340 or rfa:A3L23_04943 or apv:Apar_0129
2. Sedoheptulose 1,7-Bisphosphate D-Glyceraldehyde-3-Phosphate-Lyase, EC 4.1.2.-, 4.1.2.13
   Glycerone-phosphate + D-Erythrose4-phosphate <-> Sedoheptulose 1,7-bisphosphate  (cytosol)
   Genes: cdc:CD196_0388 or cdf:CD630_31350
Subsystem: Carbon fixation in photosynthetic organisms

1. 3-Hydroxybutanoate:Nad+ Oxidoreductase, Glyoxysome, EC 1.1.1.30
   (R)-3-Hydroxybutanoate + NAD <-> Acetoacetate + NADH + H+  (cytosol)
   Genes: cdf:CD630_26790
2. Hydroxymethylglutaryl Coenzyme A Lyase, EC 4.1.3.4
   HMG-CoA -> Acetyl-CoA + Acetoacetate  (cytosol)
   Genes: cdc:CD196_0747
Subsystem: Synthesis and degradation of ketone bodies

1. FMNH2:NAD+ oxidoreductase, EC 1.5.1.-, 1.5.1.29, 1.5.1.39
   FMNH2 + NAD <-> NADH + FMN + H+  (cytosol)
   Genes: bay:RBAM_004110 or fpa:FPR_06350
2. FMN reductase, EC 1.5.1.-, 1.5.1.29, 1.5.1.38
   NADPH + FMN + H+ <-> NADP + FMNH2  (cytosol)
   Genes: bay:RBAM_004110 or bmur:ABE28_013650 or fpa:FPR_06350
Subsystem: Butirosin and neomycin biosynthesis

1. R07385, EC 3.1.4.4
   Plasmenylethanolamine + H2O <-> Aminoethanol + 2-Acyl-1-(1-alkenyl)-sn-glycero-3-phosphate + H+  (cytosol)
   Genes: dex:HWD60_04795
Subsystem: Ether lipid metabolism

1. D-Arabinose-5-Phosphate Aldose-Ketose-Isomerase, EC 5.3.1.13
   D-Ribulose5-phosphate <-> D-Arabinose5-phosphate  (cytosol)
   Genes: ncb:C0V82_16690 or pdc:CDIF630_03951 or pdc:CDIF630_03312 or vsa:VSAL_I0503
Subsystem: superpathway of (Kdo)2-lipid A biosynthesis

1. 3-Hydroxy-3-(4-Methylpent-3-En-1-Yl)Glutaryl-Coa Acetate-Lyase (7-Methyl-3-Oxooct-6-Enoyl-Coa-Forming), EC 4.1.3.26, 4.1.3.4
   3-Hydroxy-3-(4-methylpent-3-en-1-yl)glutaryl-CoA <-> 7-Methyl-3-oxo-6-octenoyl-CoA + Acetate  (cytosol)
   Genes: cdc:CD196_0747
Subsystem: Geraniol degradation

1. R06113, EC 3.2.1.122, 3.2.1.93
   H2O + Trehalose 6-phosphate <-> beta-D-Glucose + beta-D-Glucose 6-phosphate  (cytosol)
   Genes: cdf:CD630_30600 or pdc:CDIF630_01494 or csr:Cspa_c24090 or elp:P12B_c3817 or cdf:CD630_30910 or cdf:CD630_25090 or cdf:CD630_08640
Subsystem: trehalose degradation I (low osmolarity)

1. Carbonic acid hydro-lyase, EC 4.2.1.1
   H2CO3 + H+ <-> H2O + CO2  (cytosol)
   Genes: cdf:CD630_22130 or aza:AZKH_0511
Subsystem: cyanate degradation

1. ATP:molybdopterin adenylyltransferase, EC 2.7.7.75
   Molybdopterin + ATP <-> 5'-O-{[({[(5aR,8R,9aR)-2-amino-4-oxo-6-sulfanyl-7-sulfido-3,5,5a,8,9a,10-hexahydro-4H-pyrano[3,2-g]pteridin-8-yl]methoxy}phosphinato)oxy]phosphinato}adenosine + PPi  (cytosol)
   Genes: pdc:CDIF630_01900 or psub:Pelsub_P1356
2. Adenylyl-Molybdopterin:Molybdate Molybdate Transferase (Amp-Forming), EC 2.10.1.1
   Molybdate + 5'-O-{[({[(5aR,8R,9aR)-2-amino-4-oxo-6-sulfanyl-7-sulfido-3,5,5a,8,9a,10-hexahydro-4H-pyrano[3,2-g]pteridin-8-yl]methoxy}phosphinato)oxy]phosphinato}adenosine + H+ <-> Mo-molybdopterin + H2O + AMP  (cytosol)
   Genes: jaz:YQ44_04480 or aai:AARI_04680 or lxl:KDY119_02433 or iva:Isova_2221 or dde:Dde_3228 or vsh:BSZ05_14525 or cdf:CD630_10810
Subsystem: molybdenum cofactor biosynthesis

1. Phosphoenolpyruvate:glycerone phosphotransferase, EC 2.7.1.121
   Glycerone + Phosphoenolpyruvate -> Pyruvate + Glycerone-phosphate  (cytosol)
   Genes: alf:CFBP5473_16445 or mant:BHD05_11420 or aua:M673_19535
Subsystem: glycerol degradation V

1. Pyruvate Dehydrogenase, EC 1.2.1.-, 1.2.1.M10, 1.2.4.1
   NAD + CoA + Pyruvate <-> NADH + CO2 + Acetyl-CoA  (cytosol)
   Genes: cbol:CGC65_05135 or cdf:CD630_00380 or cbol:CGC65_05120 or dfe:Dfer_3887 or leo:AMK43_02725 or lgo:JCM16774_1759 or lhf:JCM16775_0837 or cdf:CD630_07230 or cdf:CD630_00390
Subsystem: pyruvate fermentation to acetate and lactate I

1. 2-Oxoglutarate dehydrogenase complex, EC 1.2.1.M9, 1.2.4.2, 1.8.1.4
   NAD + CoA + 2-Oxoglutarate <-> NADH + CO2 + Succinyl-CoA  (cytosol)
   Genes: cbol:CGC65_05135 or cdf:CD630_07230 or cdf:CD630_00390
Subsystem: superpathway of cytosolic glycolysis (plants), pyruvate dehydrogenase and TCA cycle

1. GDPmannose:dolichyl-phosphate O-beta-D-mannosyltransferase, EC 2.4.1.83
   GDP-mannose + Dolichyl phosphate + H+ <-> Dolichyl phosphate D-mannose + GDP  (cytosol)
   Genes: clg:Calag_0379 or hals:D7D81_14135
Subsystem: N-Glycan biosynthesis

1. D-Chiro-Inositol:Nad+ Oxidoreductase, EC 1.1.1.18, 1.1.1.369
   (+)-chiro-inositol + NAD <-> (2R,3R,4S,5S,6R)-2,3,4,5,6-pentahydroxycyclohexanone + NADH + H+  (cytosol)
   Genes: str:Sterm_4008 or phy:AJ81_08215
2. scyllo-inositol:NADP+ oxidoreductase, EC 1.1.1.-, 1.1.1.371
   scyllo-Inositol + NADP <-> NADPH + H+ + 2-Inosose  (cytosol)
   Genes: cdf:CD630_28550
Subsystem: Inositol phosphate metabolism

1. 3-Ketolactose Hydrolase, EC 3.2.1.23
   3-Ketolactose + H2O <-> 3-Keto-beta-D-galactose + beta-D-Glucose  (cytosol)
   Genes: mbas:ALGA_0699
Subsystem: lactose degradation II

1. Acetyl-Coa C-Acyltransferase, Putative / 3-Ketoacyl-Coa Thiolase, Putative, EC 2.3.1.16, 2.3.1.9
   Acetyl-CoA + Butyryl-CoA <-> 3-Oxohexanoyl-CoA + CoA  (cytosol)
   Genes: cdc:CD196_2517 or cdf:CD630_29700 or cdf:CD630_10590
2. Palmitoyl-Coa Deacylase, EC 3.1.2.2, 3.1.2.22
   H2O + Palmitoyl-CoA -> CoA + H+ + Palmitate  (cytosol)
   Genes: hhy:Halhy_3688 or rst:ATY39_10555
Subsystem: Fatty acid elongation

1. (2-Aminoethyl)phosphonate:pyruvate aminotransferase, EC 2.6.1.37
   Ciliatine + Pyruvate <-> Phosphonoacetaldehyde + L-Alanine  (cytosol)
   Genes: cdf:CD630_07400
2. 2-Phosphonoacetaldehyde phosphonohydrolase, EC 3.11.1.1
   Phosphonoacetaldehyde + H2O -> Phosphate + H+ + Acetaldehyde  (cytosol)
   Genes: cdf:CD630_28490
Subsystem: Phosphonate and phosphinate metabolism

1. (S)-3-Hydroxybutanoyl-CoA:NADP+ oxidoreductase, EC 1.1.1.157, 1.1.1.36
   3-Hydroxybutanoyl-CoA + NADP <-> NADPH + H+ + Acetoacetyl-CoA  (cytosol)
   Genes: cdf:CD630_10580
Subsystem: acetyl-CoA fermentation to butanoate II

1. Glutathione: 15-HPETE oxidoreductase, EC 1.11.1.9
   15(S)-HPETE + 2 GSH -> Oxidized glutathione + 15(S)-HETE + H2O  (cytosol)
   Genes: hyh:D3Y59_01250
2. Glutathione: 5-HPETE oxidoreductase, EC 1.11.1.9
   5(S)-HPETE + 2 GSH -> 5-HETE + H2O + Oxidized glutathione  (cytosol)
   Genes: hyh:D3Y59_01250
Subsystem: Arachidonic acid metabolism

1. D-Alanine:(R)-Lactate Ligase (Adp-Forming), EC 6.1.2.1
   ATP + D-Alanine + D-Lactate <-> (2R)-2-(D-Alanyloxy)propanoic acid + ADP + Phosphate  (cytosol)
   Genes: efa:EF2294
Subsystem: vancomycin resistance I

1. Alcohol:Nad+ Oxidoreductase, EC 1.1.1.1
   (2-Naphthyl)methanol + NAD <-> 2-Naphthaldehyde + NADH + H+  (cytosol)
   Genes: pdc:CDIF630_03291 or cdf:CD630_03340 or toc:Toce_0214 or pdc:CDIF630_03250 or pfu:PF0075
2. 1-Hydroxymethylnaphthalene:Nad+ Oxidoreductase, EC 1.1.1.1
   1-Naphthalenemethanol + NAD <-> 1-Naphthaldehyde + NADH + H+  (cytosol)
   Genes: pdc:CDIF630_03291 or cdf:CD630_03340 or toc:Toce_0214 or pdc:CDIF630_03250 or pfu:PF0075
Subsystem: Naphthalene degradation

1. S-Methyl-5'-Thioadenosine Amidohydrolase, EC 3.5.4.31
   H2O + H+ + 5-Methylthioadenosine <-> 5'-Deoxy-5'-methylthioinosine + NH3  (cytosol)
   Genes: cdf:CD630_20890 or cdf:CD630_20820 or cbol:CGC65_05125 or barc:AOA65_0527 or abao:BEQ56_08585 or cdf:CD630_27050
Subsystem: S-methyl-5'-thioadenosine degradation III

1. (E)-cinnamoyl-CoA:(R)-phenyllactate CoA-transferase, EC 2.8.3.17
   (E)-Cinnamoyl-CoA + PLCT <-> (R)-Phenyllactyl-CoA + H+ + (E)-Cinnamate  (cytosol)
   Genes: piv:NCTC13079_00074 or cby:CLM_3725
Subsystem: Tropane, piperidine and pyridine alkaloid biosynthesis

1. rxn04482
   (S)-4-Hydroxymandelate + FMN <-> 4-Hydroxybenzoylformate + FMNH2  (cytosol)
   Genes: pdc:CDIF630_01416 or pdc:CDIF630_02628
Subsystem: Biosynthesis of vancomycin group antibiotics

1. Lycopene Beta-Cyclase, EC 5.5.1.19
   Lycopene -> gamma-Carotene  (cytosol)
   Genes: ava:Ava_4521
Subsystem: Carotenoid biosynthesis

1. 5-Methyltetrahydrofolate:Corrinoid Co-Methyltransferase, EC 2.1.1.-, 2.1.1.258, 2.3.1.169
   Corrinoid + H+ + 5-Methyltetrahydrofolate <-> Methylcorrinoid + Tetrahydrofolate  (cytosol)
   Genes: cdf:CD630_07270
2. Succinyl-Coa:Malate Coa-Transferase, EC 2.8.3.-, 2.8.3.22
   Succinyl-CoA + L-Malate <-> Malyl-CoA + Succinate  (cytosol)
   Genes: cau:Caur_0178
Subsystem: Carbon fixation pathways in prokaryotes

1. Dtdp-L-Mycarose:Demethyllactenocin 4'-O-Alpha-Mycarosyltransferase, EC 2.4.1.-
   dTDP-L-mycarose + Demethyllactenocin <-> Demethylmacrocin + dTDP  (cytosol)
   Genes: ag:AAD41824
Subsystem: Biosynthesis of 12-, 14- and 16-membered macrolides

1. epsilon-Caprolactone lactonohydrolase, EC 3.1.1.-, 3.1.1.17
   2-Oxepanone + H2O -> 6-Hydroxyhexanoate + H+  (cytosol)
   Genes: kphy:AOZ06_24390 or lmoi:VV02_16325
2. N-cyclohexylformamide hydro-lyase, EC 4.2.1.103
   N-Cyclohexylformamide + H+ <-> Cyclohexyl isocyanide + H2O  (cytosol)
   Genes: atp:ATR_0560 or mey:TM49_15320
Subsystem: Caprolactam degradation

1. Trichloroethanol:NAD+ oxidoreductase, EC 1.1.1.1
   Chloral hydrate + NADH + H+ <-> Trichloroethanol + H2O + NAD  (cytosol)
   Genes: toc:Toce_0214 or pfu:PF0075
Subsystem: Metabolism of xenobiotics by cytochrome P450

1. Retinol Dehydrogenase, EC 1.1.1.1, 1.1.1.105
   Retinol + NAD <-> Retinal + NADH + H+  (cytosol)
   Genes: toc:Toce_0214 or pfu:PF0075
Subsystem: Retinol metabolism

1. Atp:3'-Dephospho-Coa 5-Triphosphoribosyltransferase, EC 2.4.2.52, 2.7.8.25
   ATP + Dephospho-CoA <-> 2'-(5''-triphosphoribosyl)-3'-dephospho-CoA + Adenine  (cytosol)
   Genes: auh:AWM75_07060
Subsystem: citrate lyase activation

1. Udp-N-Acetyl-D-Glucosamine:Undecaprenyl-Phosphate N-Acetyl-D-Glucosamine Phosphotransferase, EC 2.7.8.33
   UDP-N-acetylglucosamine + Undecaprenylphosphate <-> Undecaprenyl diphospho N-acetyl-glucosamine + UMP  (cytosol)
   Genes: pdc:CDIF630_01367 or bun:Bun01g_12450
Subsystem: enterobacterial common antigen biosynthesis

1. Androsta-1,4-Diene-3,17-Dione,Nadh:Oxygen Oxidoreductase (9Alpha-Hydroxylating), EC 1.14.13.142
   1,4-Androstadiene-3,17-dione + NADH + O2 + H+ -> 9alpha-Hydroxyandrosta-1,4-diene-3,17-dione + H2O + NAD  (cytosol)
   Genes: gmr:GmarT_59890
Subsystem: Steroid degradation

1. Dtdp-4-Dehydro-6-Deoxy-Alpha-D-Glucopyranose:Dtdp-3-Dehydro-6-Deoxy-Alpha-D-Galactopyranose Isomerase, EC 5.3.2.3
   dTDP-4-oxo-6-deoxy-D-glucose <-> TDP-3-keto-6-deoxy--alphaD-galactose  (cytosol)
   Genes: ag:AAS55720
2. Dtdp-3-Amino-3,6-Dideoxy-Alpha-D-Galactopyranose:2-Oxoglutarate Aminotransferase, EC 2.6.1.90
   dTDP-3-amino-3,6-dideoxy-alpha-D-galactopyranose + 2-Oxoglutarate <-> TDP-3-keto-6-deoxy--alphaD-galactose + L-Glutamate  (cytosol)
   Genes: ag:AAS55722
Subsystem: dTDP-3-acetamido-alpha-D-fucose biosynthesis

1. Isochorismate pyruvate-hydrolase, EC 3.3.2.1
   Isochorismate + H2O <-> 2,3-Dihydroxy-2,3-dihydrobenzoate + Pyruvate  (cytosol)
   Genes: thp:BG95_01290
Subsystem: Biosynthesis of siderophore group nonribosomal peptides

1. N-(6-Aminohexanoyl)-6-aminohexanoate amidohydrolase, EC 3.5.1.46
   N-(6-Aminohexanoyl)-6-aminohexanoate + H2O <-> 2 Epsilcapramine  (cytosol)
   Genes: arr:ARUE_c40930
Subsystem: nylon-6 oligomer degradation

1. Glu-Trna(Gln):L-Glutamine Amido-Ligase(Adp-Forming), EC 6.3.5.7
   Glu-tRNA(Gln) + H2O + ATP + L-Glutamine <-> Gln-tRNA(Gln) + ADP + Phosphate + L-Glutamate + H+  (cytosol)
   Genes: meth:MBMB1_0186
Subsystem: Aminoacyl-tRNA biosynthesis

1. Succinyl-CoA:citramalate CoA-transferase, EC 2.8.3.7
   S-Citramalate + Succinyl-CoA <-> L-Citramalyl-CoA + Succinate  (cytosol)
   Genes: cau:Caur_0178
Subsystem: C5-Branched dibasic acid metabolism

1. Estrone 3-sulfate sulfohydrolase, EC 3.1.6.1, 3.1.6.2
   Estrone 3-sulfate + H2O -> Estrone + Sulfate + H+  (cytosol)
   Genes: vir:X953_15095
Subsystem: Steroid hormone biosynthesis

1. 2-Hydroxy-5-methyl-cis,cis-muconic-semialdehyde formylhydrolase, EC 3.7.1.9
   2-Hydroxy-5-methyl-cis,cis-muconic semialdehyde + H2O -> 2-Hydroxy-cis-hex-2,4-dienoate + Formate + H+  (cytosol)
   Genes: pnp:IJ22_48610
Subsystem: Xylene degradation

1. RXN-9458.ce
   2 Fe2+ [extracellular] <-> 2 Fe2+ [cytosol]
Subsystem: iron reduction and absorption

1. Trans-Rxn0-239.Cp
   Nitrite [extracellular] + Nitrate [extracellular] <-> Nitrite [cytosol] + Nitrate [cytosol]
Subsystem: nitrate reduction I (denitrification)

1. Farnesyl Diphosphate:Isopentenyl Diphosphate Farnesyl Cistransferase, EC 2.5.1.-
   Isopentenyldiphosphate + Farnesyldiphosphate -> trans,trans,cis-Geranylgeranyl diphosphate + PPi + H+  (cytosol)
Subsystem: rubber biosynthesis

1. SULFITE-REDUCTASE-FERREDOXIN-RXN, EC 1.8.7.1
   6 Oxidized-ferredoxins + 3 H2O + H2S <-> 6 Reduced-ferredoxins + 6 H+ + Sulfite  (cytosol)
Subsystem: assimilatory sulfate reduction II

1. Udp-N-Acetyl-D-Mannosamine:N-Acetyl-Beta-D-Glucosaminyldiphosphoundecaprenol Beta-1,4-N-Acetylmannosaminyltransferase, EC 2.4.1.187
   Undecaprenyl diphospho N-acetyl-glucosamine + UDP-N-acetyl-D-mannosamine <-> N-Acetyl-beta-D-mannosaminyl-1,4-N-acetyl-D- glucosaminyldiphosphoundecaprenol + UDP  (cytosol)
Subsystem: poly(ribitol phosphate) wall teichoic acid biosynthesis I (B. subtilis)

1. (-)-Beta-Phellandrene Synthase, EC 4.2.3.52
   Geranyldiphosphate -> PPi + H+ + (-)-beta-Phellandrene  (cytosol)
Subsystem: oleoresin monoterpene volatiles biosynthesis

1. Coupling Factors (F0, F1 And Cf1), EC 3.6.3.14, 7.1.2.2
   H2O [extracellular] + ATP [cytosol] + 3 H+ [extracellular] <-> ADP [cytosol] + Phosphate [cytosol] + 4 H+ [cytosol]
Subsystem: ATP biosynthesis

1. rxn41427_c, EC 2.8.1.m
   3 H+ + H2S + L-Aspartate4-semialdehyde + 2 Reduced-ferredoxins <-> H2O + Homocysteine + 2 Oxidized-ferredoxins  (cytosol)
Subsystem: L-methionine biosynthesis IV (archaea)

1. benzene-1,4-diol synthase, EC 3.5.4.-
   H2O + H+ + p-Aminophenol <-> NH3 + Quinol  (cytosol)
Subsystem: 4-aminophenol degradation

1. L-Aspartate-4-Semialdehyde Hydro-Lyase (Adding Pyruvate And Cyclizing), EC 4.2.1.52
   Pyruvate + L-Aspartate4-semialdehyde -> Dihydrodipicolinate + 2 H2O + H+  (cytosol)
Subsystem: L-lysine biosynthesis I